One subsystem of iEint (maureencarey/paradigm), a genome-scale metabolic model of an organism or community that the file does not name: 6 reactions and 2 genes.
The model file names no subsystems; reactions are grouped by the subsystem or pathway that their identifiers have in BiGG, VMH, KEGG or MetaCyc, so a group may be only a fragment of its pathway.

1. Ferroxidase, EC 1.16.3.1
   4 Fe2+ + 4 H+ + O2 → 4 Iron (Fe3+) + 2 H2O  (cytoplasm)
   Genes: Eint_011240 or Eint_061340

2. Tungstate transport via ABC system (periplasm), EC 3.6.3.55
   ATP [cytoplasm] + H2O [cytoplasm] + Tungstate [extracellular] → ADP [cytoplasm] + H+ [cytoplasm] + Phosphate [cytoplasm] + Tungstate [cytoplasm]

3. Ferrichrome transport via ABC system (periplasm), EC 3.6.3.34
   ATP [cytoplasm] + Ferrichrome [extracellular] + H2O [cytoplasm] → ADP [cytoplasm] + Ferrichrome [cytoplasm] + H+ [cytoplasm] + Phosphate [cytoplasm]

4. Ferric-dicitrate transport via ABC system (periplasm)
   ATP [cytoplasm] + Fe(III)hydroxamate [extracellular] + H2O [cytoplasm] → ADP [cytoplasm] + Fe(III)hydroxamate [cytoplasm] + H+ [cytoplasm] + Phosphate [cytoplasm]

5. Ferroxamine transport via ABC system (periplasm)
   ATP [cytoplasm] + Generic ferrioxamine-Fe-III [extracellular] + H2O [cytoplasm] → ADP [cytoplasm] + Generic ferrioxamine-Fe-III [cytoplasm] + H+ [cytoplasm] + Phosphate [cytoplasm]

6. Iron transport from ferric-dicitrate via ABC system (periplasm)
   ATP [cytoplasm] + Fe(III)dicitrate [extracellular] + H2O [cytoplasm] → ADP [cytoplasm] + 2 Citrate [cytoplasm] + Iron (Fe3+) [cytoplasm] + H+ [cytoplasm] + Phosphate [cytoplasm]

Subsystem: Inorganic Ion Transport and Metabolism